One subsystem of AGORA2 Clostridium jeddahtimonense CL 2, a genome-scale metabolic model of Clostridium jeddahtimonense CL 2, version 2.01: 175 reactions and 32 genes (part 2 of 2).

92. isotetradecanoyl-glycerol-3-phosphate O-acyltransferase, EC 2.3.1.15
   Glycerol 3-phosphate + H+ + fa1coa,Iso-C14:0 CoA Isotetradecanoyl-CoA → 1-isotetradecanoyl-sn-glycerol 3-phosphate (12-methyl-tridecanoyl, iso-C14) + CoA  (cytosol)
   Genes: Clostridium_jeddahtimonense_CL_2.RAST.CDS.2017 and Clostridium_jeddahtimonense_CL_2.RAST.CDS.1595

93. isotetradecanoyl-1-acylglycerol-3-phosphate O-acyltransferase, EC 2.3.1.51
   1-isotetradecanoyl-sn-glycerol 3-phosphate (12-methyl-tridecanoyl, iso-C14) + fa1coa,Iso-C14:0 CoA Isotetradecanoyl-CoA → CoA + H+ + 1,2-diisotetradecanoyl-sn-glycerol 3-phosphate (12-methyl-tridecanoyl, iso-C14)  (cytosol)
   Genes: Clostridium_jeddahtimonense_CL_2.RAST.CDS.1487 or Clostridium_jeddahtimonense_CL_2.RAST.CDS.46

94. isotetradecanoyl-phosphatidate cytidylyltransferase, EC 2.7.7.41
   CTP + H+ + 1,2-diisotetradecanoyl-sn-glycerol 3-phosphate (12-methyl-tridecanoyl, iso-C14) → CDP-1,2-diisotetradecanoylglycerol (12-methyl-tridecanoyl, iso-C14) + Diphosphate  (cytosol)
   Genes: Clostridium_jeddahtimonense_CL_2.RAST.CDS.1624

95. isotetradecanoyl-CDPdiacylglycerolsn-glycerol-3-phosphate 3-phosphatidyltransferase, EC 2.7.8.5
   CDP-1,2-diisotetradecanoylglycerol (12-methyl-tridecanoyl, iso-C14) + Glycerol 3-phosphate → CMP + H+ + Phosphatidylglycerophosphate (12-methyltridecanoyl, iso-C14)  (cytosol)
   Genes: Clostridium_jeddahtimonense_CL_2.RAST.CDS.3104 or Clostridium_jeddahtimonense_CL_2.RAST.CDS.2085 or Clostridium_jeddahtimonense_CL_2.RAST.CDS.2083

96. isotetradecanoyl-CDPdiacylglycerol-serine O-phosphatidyltransferase, EC 2.7.8.8
   CDP-1,2-diisotetradecanoylglycerol (12-methyl-tridecanoyl, iso-C14) + L-serine → CMP + H+ + Phosphatidylserine (12-methyl-tridecanoyl, iso-C14)  (cytosol)
   Genes: Clostridium_jeddahtimonense_CL_2.RAST.CDS.3415

97. isotetradecanoyl-phosphatidylserine decarboxylase, EC 4.1.1.65
   H+ + Phosphatidylserine (12-methyl-tridecanoyl, iso-C14) → CO2 + Phosphatidylethanolamine (12-methyl-tridecanoyl, iso-C14)  (cytosol)
   Genes: Clostridium_jeddahtimonense_CL_2.RAST.CDS.144

98. isopentadecanoyl-glycerol-3-phosphate O-acyltransferase, EC 2.3.1.15
   Glycerol 3-phosphate + H+ + fa3coa,Iso-C15:0 CoA Isopentadecanoyl-CoA → 1-isopentadecanoyl-sn-glycerol 3-phosphate (13-methyl-tetradecanoyl, iso-C15) + CoA  (cytosol)
   Genes: Clostridium_jeddahtimonense_CL_2.RAST.CDS.1595 and Clostridium_jeddahtimonense_CL_2.RAST.CDS.2017

99. isopentadecanoyl-1-acylglycerol-3-phosphate O-acyltransferase, EC 2.3.1.51
   1-isopentadecanoyl-sn-glycerol 3-phosphate (13-methyl-tetradecanoyl, iso-C15) + fa3coa,Iso-C15:0 CoA Isopentadecanoyl-CoA → CoA + H+ + 1,2-diisopentadecanoyl-sn-glycerol 3-phosphate (13-methyl-tetradecanoyl, iso-C15)  (cytosol)
   Genes: Clostridium_jeddahtimonense_CL_2.RAST.CDS.1487 or Clostridium_jeddahtimonense_CL_2.RAST.CDS.46

100. isopentadecanoyl-phosphatidate cytidylyltransferase, EC 2.7.7.41
   CTP + H+ + 1,2-diisopentadecanoyl-sn-glycerol 3-phosphate (13-methyl-tetradecanoyl, iso-C15) → CDP-1,2-diisopentadecanoylglycerol (13-methyl-tetradecanoyl, iso-C15) + Diphosphate  (cytosol)
   Genes: Clostridium_jeddahtimonense_CL_2.RAST.CDS.1624

101. isopentadecanoyl-CDPdiacylglycerolsn-glycerol-3-phosphate 3-phosphatidyltransferase, EC 2.7.8.5
   CDP-1,2-diisopentadecanoylglycerol (13-methyl-tetradecanoyl, iso-C15) + Glycerol 3-phosphate → CMP + H+ + Phosphatidylglycerophosphate (13-methyltetradecanoyl, iso-C15)  (cytosol)
   Genes: Clostridium_jeddahtimonense_CL_2.RAST.CDS.2083 or Clostridium_jeddahtimonense_CL_2.RAST.CDS.2085 or Clostridium_jeddahtimonense_CL_2.RAST.CDS.3104

102. isopentadecanoyl-CDPdiacylglycerol-serine O-phosphatidyltransferase, EC 2.7.8.8
   CDP-1,2-diisopentadecanoylglycerol (13-methyl-tetradecanoyl, iso-C15) + L-serine → CMP + H+ + Phosphatidylserine (13-methyl-tetradecanoyl, iso-C15)  (cytosol)
   Genes: Clostridium_jeddahtimonense_CL_2.RAST.CDS.3415

103. isopentadecanoyl-phosphatidylserine decarboxylase, EC 4.1.1.65
   H+ + Phosphatidylserine (13-methyl-tetradecanoyl, iso-C15) → CO2 + Phosphatidylethanolamine (13-methyl-tetradecanoyl, iso-C15)  (cytosol)
   Genes: Clostridium_jeddahtimonense_CL_2.RAST.CDS.144

104. isohexadecanoyl-glycerol-3-phosphate O-acyltransferase, EC 2.3.1.15
   Glycerol 3-phosphate + H+ + fa6coa,Iso-C16:0 CoA Isohexadecanoyl-CoA → 1-isohexadecanoyl-sn-glycerol 3-phosphate (14-methyl-pentadecanoyl, iso-C16) + CoA  (cytosol)
   Genes: Clostridium_jeddahtimonense_CL_2.RAST.CDS.1595 and Clostridium_jeddahtimonense_CL_2.RAST.CDS.2017

105. isohexadecanoyl-1-acylglycerol-3-phosphate O-acyltransferase, EC 2.3.1.51
   1-isohexadecanoyl-sn-glycerol 3-phosphate (14-methyl-pentadecanoyl, iso-C16) + fa6coa,Iso-C16:0 CoA Isohexadecanoyl-CoA → CoA + H+ + 1,2-diisohexadecanoyl-sn-glycerol 3-phosphate (14-methyl-pentadecanoyl, iso-C16)  (cytosol)
   Genes: Clostridium_jeddahtimonense_CL_2.RAST.CDS.46 or Clostridium_jeddahtimonense_CL_2.RAST.CDS.1487

106. isohexadecanoyl-phosphatidate cytidylyltransferase, EC 2.7.7.41
   CTP + H+ + 1,2-diisohexadecanoyl-sn-glycerol 3-phosphate (14-methyl-pentadecanoyl, iso-C16) → CDP-1,2-diisohexadecanoylglycerol (14-methyl-pentadecanoyl, iso-C16) + Diphosphate  (cytosol)
   Genes: Clostridium_jeddahtimonense_CL_2.RAST.CDS.1624

107. isohexadecanoyl-CDPdiacylglycerolsn-glycerol-3-phosphate 3-phosphatidyltransferase, EC 2.7.8.5
   CDP-1,2-diisohexadecanoylglycerol (14-methyl-pentadecanoyl, iso-C16) + Glycerol 3-phosphate → CMP + H+ + Phosphatidylglycerophosphate (14-methylpentadecanoyl, iso-C16)  (cytosol)
   Genes: Clostridium_jeddahtimonense_CL_2.RAST.CDS.2085 or Clostridium_jeddahtimonense_CL_2.RAST.CDS.3104 or Clostridium_jeddahtimonense_CL_2.RAST.CDS.2083

108. isohexadecanoyl-CDPdiacylglycerol-serine O-phosphatidyltransferase, EC 2.7.8.8
   CDP-1,2-diisohexadecanoylglycerol (14-methyl-pentadecanoyl, iso-C16) + L-serine → CMP + H+ + Phosphatidylserine (14-methyl-pentadecanoyl, iso-C16)  (cytosol)
   Genes: Clostridium_jeddahtimonense_CL_2.RAST.CDS.3415

109. isohexadecanoyl-phosphatidylserine decarboxylase, EC 4.1.1.65
   H+ + Phosphatidylserine (14-methyl-pentadecanoyl, iso-C16) → CO2 + Phosphatidylethanolamine (14-methyl-pentadecanoyl, iso-C16)  (cytosol)
   Genes: Clostridium_jeddahtimonense_CL_2.RAST.CDS.144

110. isoheptadecanoyl-glycerol-3-phosphate O-acyltransferase, EC 2.3.1.15
   Glycerol 3-phosphate + fa11coa, Iso-C17:0 CoA Isoheptadecanoyl-CoA → 1-isoheptadecanoyl-sn-glycerol 3-phosphate (15-methyl-hexadecanoyl, iso-C17) + CoA  (cytosol)
   Genes: Clostridium_jeddahtimonense_CL_2.RAST.CDS.2017 and Clostridium_jeddahtimonense_CL_2.RAST.CDS.1595

111. isoheptadecanoyl-1-acylglycerol-3-phosphate O-acyltransferase, EC 2.3.1.51
   1-isoheptadecanoyl-sn-glycerol 3-phosphate (15-methyl-hexadecanoyl, iso-C17) + fa11coa, Iso-C17:0 CoA Isoheptadecanoyl-CoA → CoA + 1,2-diisoheptadecanoyl-sn-glycerol 3-phosphate (15-methyl-hexadecanoyl, iso-C17)  (cytosol)
   Genes: Clostridium_jeddahtimonense_CL_2.RAST.CDS.1487 or Clostridium_jeddahtimonense_CL_2.RAST.CDS.46

112. isoheptadecanoyl-phosphatidate cytidylyltransferase, EC 2.7.7.41
   CTP + H+ + 1,2-diisoheptadecanoyl-sn-glycerol 3-phosphate (15-methyl-hexadecanoyl, iso-C17) → CDP-1,2-diisoheptadecanoylglycerol (15-methyl-hexadecanoyl, iso-C17) + Diphosphate  (cytosol)
   Genes: Clostridium_jeddahtimonense_CL_2.RAST.CDS.1624

113. isoheptadecanoyl-CDPdiacylglycerolsn-glycerol-3-phosphate 3-phosphatidyltransferase, EC 2.7.8.5
   CDP-1,2-diisoheptadecanoylglycerol (15-methyl-hexadecanoyl, iso-C17) + Glycerol 3-phosphate → CMP + H+ + Phosphatidylglycerophosphate (15-methyl-hexadecanoyl, iso-C17)  (cytosol)
   Genes: Clostridium_jeddahtimonense_CL_2.RAST.CDS.3104 or Clostridium_jeddahtimonense_CL_2.RAST.CDS.2085 or Clostridium_jeddahtimonense_CL_2.RAST.CDS.2083

114. isoheptadecanoyl-Phosphatidylglycerophosphate phosphohydrolase, EC 3.1.3.27
   H2O + Phosphatidylglycerophosphate (15-methyl-hexadecanoyl, iso-C17) → Phosphatidylglycerol (15-methyl-hexadecanoyl, iso-C17) + phosphate  (cytosol)

115. isoheptadecanoyl-CDPdiacylglycerol-serine O-phosphatidyltransferase, EC 2.7.8.8
   CDP-1,2-diisoheptadecanoylglycerol (15-methyl-hexadecanoyl, iso-C17) + L-serine → CMP + H+ + Phosphatidylserine (15-methyl-hexadecanoyl, iso-C17)  (cytosol)
   Genes: Clostridium_jeddahtimonense_CL_2.RAST.CDS.3415

116. isoheptadecanoyl-phosphatidylserine decarboxylase, EC 4.1.1.65
   H+ + Phosphatidylserine (15-methyl-hexadecanoyl, iso-C17) → CO2 + Phosphatidylethanolamine (15-methyl-hexadecanoyl, iso-C17)  (cytosol)
   Genes: Clostridium_jeddahtimonense_CL_2.RAST.CDS.144

117. isoheptadecanoyl-phosphatidic acid phosphatase, EC 3.1.3.4
   H2O + 1,2-diisoheptadecanoyl-sn-glycerol 3-phosphate (15-methyl-hexadecanoyl, iso-C17) → 1,2-Diisoheptadecanoyl-sn-glycerol + phosphate  (cytosol)

118. isoheptadecanoyl-Diacylglycerol kinase, EC 2.7.1.107
   1,2-Diisoheptadecanoyl-sn-glycerol + ATP → ADP + H+ + 1,2-diisoheptadecanoyl-sn-glycerol 3-phosphate (15-methyl-hexadecanoyl, iso-C17)  (cytosol)
   Genes: Clostridium_jeddahtimonense_CL_2.RAST.CDS.1434

119. glycerol-3-phosphate cytidylyltransferase, EC 2.7.7.39
   CTP + Glycerol 3-phosphate + H+ → CDPglycerol + Diphosphate  (cytosol)
   Genes: Clostridium_jeddahtimonense_CL_2.RAST.CDS.3654 or Clostridium_jeddahtimonense_CL_2.RAST.CDS.3506 or Clostridium_jeddahtimonense_CL_2.RAST.CDS.3751

120. Glycerol-3-Phosphate Dehydrogenase (NAD), EC 1.1.1.94
   Glycerol 3-phosphate + NAD+ ⇌ Dihydroxyacetone phosphate + H+ + NADH  (cytosol)
   Genes: Clostridium_jeddahtimonense_CL_2.RAST.CDS.1559 or Clostridium_jeddahtimonense_CL_2.RAST.CDS.1561

121. glycerol-3-phosphate dehydrogenase (NADP), EC 1.1.1.94
   Glycerol 3-phosphate + NADP+ → Dihydroxyacetone phosphate + H+ + NADPH  (cytosol)
   Genes: Clostridium_jeddahtimonense_CL_2.RAST.CDS.1561 or Clostridium_jeddahtimonense_CL_2.RAST.CDS.1559

122. Phosphatidylserine syntase (n-C18:0), EC 2.7.8.8
   CDP-1,2-dioctadecanoylglycerol + L-serine → CMP + H+ + phosphatidylserine (dioctadecanoyl, n-C18:0)  (cytosol)
   Genes: Clostridium_jeddahtimonense_CL_2.RAST.CDS.3415

123. Phosphatidylserine decarboxylase (n-C18:0), EC 4.1.1.65
   H+ + phosphatidylserine (dioctadecanoyl, n-C18:0) → CO2 + phosphatidylethanolamine (dioctadecanoyl, n-C18:0)  (cytosol)
   Genes: Clostridium_jeddahtimonense_CL_2.RAST.CDS.144

124. anteisopentadecanoyl-UDP-glucosyltransferase (monoglucosyl)
   1,2-Dianteisopentadecanoyl-sn-glycerol + UDPglucose ⇌ H+ + Monoglucosyl-1,2 dianteisopentadecanoylglycerol + UDP  (cytosol)
   Genes: Clostridium_jeddahtimonense_CL_2.RAST.CDS.3377

125. anteisopentadecanoyl-UDP-glucosyltransferase (diglucosyl)
   Monoglucosyl-1,2 dianteisopentadecanoylglycerol + UDPglucose ⇌ Diglucosyl-1,2 dianteisopentadecanoylglycerol + H+ + UDP  (cytosol)
   Genes: Clostridium_jeddahtimonense_CL_2.RAST.CDS.3377

126. apolipoprotein N acyl transferase, EC 2.3.1.-
   Acetyl-CoA + H2O + 2,3,4,5-Tetrahydrodipicolinate ⇌ N Acetyl L 2 amino 6 oxopimelate + CoA  (cytosol)
   Genes: Clostridium_jeddahtimonense_CL_2.RAST.CDS.2400 or Clostridium_jeddahtimonense_CL_2.RAST.CDS.2499

127. diacylglycerol kinase (n-C12:0), EC 2.7.1.107
   1,2-Diacyl-sn-glycerol (didodecanoyl, n-C12:0) + ATP → ADP + H+ + 1,2-didodecanoyl-sn-glycerol 3-phosphate  (cytosol)
   Genes: Clostridium_jeddahtimonense_CL_2.RAST.CDS.1434

128. diacylglycerol kinase (n-C14:0), EC 2.7.1.107
   1,2-Diacyl-sn-glycerol (ditetradecanoyl, n-C14:0) + ATP → ADP + H+ + 1,2-ditetradecanoyl-sn-glycerol 3-phosphate  (cytosol)
   Genes: Clostridium_jeddahtimonense_CL_2.RAST.CDS.1434

129. diacylglycerol kinase (n-C14:1), EC 2.7.1.107
   1,2-Diacyl-sn-glycerol (ditetradec-7-enoyl, n-C14:1) + ATP → ADP + H+ + 1,2-ditetradec-7-enoyl-sn-glycerol 3-phosphate  (cytosol)
   Genes: Clostridium_jeddahtimonense_CL_2.RAST.CDS.1434

130. diacylglycerol kinase (n-C16:0), EC 2.7.1.107
   1,2-Diacyl-sn-glycerol (dihexadecanoyl, n-C16:0) + ATP → ADP + H+ + 1,2-dihexadecanoyl-sn-glycerol 3-phosphate  (cytosol)
   Genes: Clostridium_jeddahtimonense_CL_2.RAST.CDS.1434

131. diacylglycerol kinase (n-C16:1), EC 2.7.1.107
   1,2-Diacyl-sn-glycerol (dihexadec-9-enoyl, n-C16:1) + ATP → ADP + H+ + 1,2-dihexadec-9-enoyl-sn-glycerol 3-phosphate  (cytosol)
   Genes: Clostridium_jeddahtimonense_CL_2.RAST.CDS.1434

132. diacylglycerol kinase (n-C18:0), EC 2.7.1.107
   1,2-Diacyl-sn-glycerol (dioctadecanoyl, n-C18:0) + ATP → ADP + H+ + 1,2-dioctadecanoyl-sn-glycerol 3-phosphate  (cytosol)
   Genes: Clostridium_jeddahtimonense_CL_2.RAST.CDS.1434

133. diacylglycerol kinase (n-C18:1), EC 2.7.1.107
   1,2-Diacyl-sn-glycerol (dioctadec-11-enoyl, n-C18:1) + ATP → ADP + H+ + 1,2-dioctadec-11-enoyl-sn-glycerol 3-phosphate  (cytosol)
   Genes: Clostridium_jeddahtimonense_CL_2.RAST.CDS.1434

134. Glycerophosphodiester Phosphodiesterase (Glycerophosphocholine), EC 3.1.4.2, 3.1.4.46
   sn-Glycero-3-phosphocholine + H2O → Choline + Glycerol 3-phosphate + H+  (cytosol)
   Genes: Clostridium_jeddahtimonense_CL_2.RAST.CDS.1994 or Clostridium_jeddahtimonense_CL_2.RAST.CDS.766 or Clostridium_jeddahtimonense_CL_2.RAST.CDS.3084 or Clostridium_jeddahtimonense_CL_2.RAST.CDS.793 or Clostridium_jeddahtimonense_CL_2.RAST.CDS.2792

135. anteisopentadecanoyl-Diacylglycerol kinase, EC 2.7.1.107
   1,2-Dianteisopentadecanoyl-sn-glycerol + ATP → ADP + H+ + 1,2-dianteisopentadecanoyl-sn-glycerol 3-phosphate (12-methyl-tetradecanoyl, anteiso-C15)  (cytosol)
   Genes: Clostridium_jeddahtimonense_CL_2.RAST.CDS.1434

136. isohexadecanoyl-Diacylglycerol kinase, EC 2.7.1.107
   1,2-Diisohexadecanoyl-sn-glycerol + ATP → ADP + H+ + 1,2-diisohexadecanoyl-sn-glycerol 3-phosphate (14-methyl-pentadecanoyl, iso-C16)  (cytosol)
   Genes: Clostridium_jeddahtimonense_CL_2.RAST.CDS.1434

137. isopentadecanoyl-Diacylglycerol kinase, EC 2.7.1.107
   1,2-Diisopentadecanoyl-sn-glycerol + ATP → ADP + H+ + 1,2-diisopentadecanoyl-sn-glycerol 3-phosphate (13-methyl-tetradecanoyl, iso-C15)  (cytosol)
   Genes: Clostridium_jeddahtimonense_CL_2.RAST.CDS.1434

138. isotetradecanoyl-Diacylglycerol kinase, EC 2.7.1.107
   1,2-Diisotetradecanoyl-sn-glycerol + ATP → ADP + H+ + 1,2-diisotetradecanoyl-sn-glycerol 3-phosphate (12-methyl-tridecanoyl, iso-C14)  (cytosol)
   Genes: Clostridium_jeddahtimonense_CL_2.RAST.CDS.1434

139. Lysophospholipase L1 (2-acylglycerophosphoethanolamine, n-C12:0), EC 3.1.1.5
   1-Acyl-sn-glycero-3-phosphoethanolamine (n-C12:0) + H2O → laurate + sn-Glycero-3-phosphoethanolamine + H+  (cytosol)
   Genes: Clostridium_jeddahtimonense_CL_2.RAST.CDS.3281 or Clostridium_jeddahtimonense_CL_2.RAST.CDS.1149

140. Glycerophosphodiester phosphodiesterase (Glycerophosphoethanolamine), EC 3.1.4.46
   sn-Glycero-3-phosphoethanolamine + H2O → Ethanolamine + Glycerol 3-phosphate + H+  (cytosol)
   Genes: Clostridium_jeddahtimonense_CL_2.RAST.CDS.2792 or Clostridium_jeddahtimonense_CL_2.RAST.CDS.793 or Clostridium_jeddahtimonense_CL_2.RAST.CDS.3084 or Clostridium_jeddahtimonense_CL_2.RAST.CDS.766 or Clostridium_jeddahtimonense_CL_2.RAST.CDS.1994

141. Lysophospholipase L1 (2-acylglycerophosphoethanolamine, n-C14:0), EC 3.1.1.5
   1-Acyl-sn-glycero-3-phosphoethanolamine (n-C14:0) + H2O → sn-Glycero-3-phosphoethanolamine + H+ + tetradecanoate (n-C14:0)  (cytosol)
   Genes: Clostridium_jeddahtimonense_CL_2.RAST.CDS.3281 or Clostridium_jeddahtimonense_CL_2.RAST.CDS.1149

142. Lysophospholipase L1 (2-acylglycerophosphoethanolamine, n-C14:1), EC 3.1.1.5
   1-Acyl-sn-glycero-3-phosphoethanolamine (n-C14:1) + H2O → sn-Glycero-3-phosphoethanolamine + H+ + tetradecenoate (n-C14:1)  (cytosol)
   Genes: Clostridium_jeddahtimonense_CL_2.RAST.CDS.3281 or Clostridium_jeddahtimonense_CL_2.RAST.CDS.1149

143. Lysophospholipase L1 (2-acylglycerophosphoethanolamine, n-C16:0), EC 3.1.1.5
   1-Acyl-sn-glycero-3-phosphoethanolamine (n-C16:0) + H2O → sn-Glycero-3-phosphoethanolamine + H+ + Hexadecanoate (n-C16:0)  (cytosol)
   Genes: Clostridium_jeddahtimonense_CL_2.RAST.CDS.3281 or Clostridium_jeddahtimonense_CL_2.RAST.CDS.1149

144. Lysophospholipase L1 (2-acylglycerophosphoethanolamine, n-C16:1), EC 3.1.1.5
   1-Acyl-sn-glycero-3-phosphoethanolamine (n-C16:1) + H2O → sn-Glycero-3-phosphoethanolamine + H+ + Hexadecenoate (n-C16:1)  (cytosol)
   Genes: Clostridium_jeddahtimonense_CL_2.RAST.CDS.3281 or Clostridium_jeddahtimonense_CL_2.RAST.CDS.1149

145. Lysophospholipase L1 (2-acylglycerophosphoethanolamine, n-C18:0), EC 3.1.1.5
   1-Acyl-sn-glycero-3-phosphoethanolamine (n-C18:0) + H2O → sn-Glycero-3-phosphoethanolamine + H+ + octadecanoate (n-C18:0)  (cytosol)
   Genes: Clostridium_jeddahtimonense_CL_2.RAST.CDS.3281 or Clostridium_jeddahtimonense_CL_2.RAST.CDS.1149

146. Lysophospholipase L1 (2-acylglycerophosphoethanolamine, n-C18:1), EC 3.1.1.5
   1-Acyl-sn-glycero-3-phosphoethanolamine (n-C18:1) + H2O → sn-Glycero-3-phosphoethanolamine + H+ + octadecenoate (n-C18:1)  (cytosol)
   Genes: Clostridium_jeddahtimonense_CL_2.RAST.CDS.3281 or Clostridium_jeddahtimonense_CL_2.RAST.CDS.1149

147. Lysophospholipase L1 (2-acylglycerophosphoglycerol, n-C12:0), EC 3.1.1.5
   1-Acyl-sn-glycero-3-phosphoglycerol (n-C12:0) + H2O → laurate + Glycerophosphoglycerol + H+  (cytosol)
   Genes: Clostridium_jeddahtimonense_CL_2.RAST.CDS.3281 or Clostridium_jeddahtimonense_CL_2.RAST.CDS.1149

148. Glycerophosphodiester phosphodiesterase (Glycerophosphoglycerol), EC 3.1.4.46
   Glycerophosphoglycerol + H2O → Glycerol 3-phosphate + Glycerol + H+  (cytosol)
   Genes: Clostridium_jeddahtimonense_CL_2.RAST.CDS.2792 or Clostridium_jeddahtimonense_CL_2.RAST.CDS.793 or Clostridium_jeddahtimonense_CL_2.RAST.CDS.3084 or Clostridium_jeddahtimonense_CL_2.RAST.CDS.766 or Clostridium_jeddahtimonense_CL_2.RAST.CDS.1994

149. Lysophospholipase L1 (2-acylglycerophosphoglycerol, n-C14:0), EC 3.1.1.5
   1-Acyl-sn-glycero-3-phosphoglycerol (n-C14:0) + H2O → Glycerophosphoglycerol + H+ + tetradecanoate (n-C14:0)  (cytosol)
   Genes: Clostridium_jeddahtimonense_CL_2.RAST.CDS.3281 or Clostridium_jeddahtimonense_CL_2.RAST.CDS.1149

150. Lysophospholipase L1 (2-acylglycerophosphoglycerol, n-C14:1), EC 3.1.1.5
   1-Acyl-sn-glycero-3-phosphoglycerol (n-C14:1) + H2O → Glycerophosphoglycerol + H+ + tetradecenoate (n-C14:1)  (cytosol)
   Genes: Clostridium_jeddahtimonense_CL_2.RAST.CDS.3281 or Clostridium_jeddahtimonense_CL_2.RAST.CDS.1149

151. Lysophospholipase L1 (2-acylglycerophosphoglycerol, n-C16:0), EC 3.1.1.5
   1-Acyl-sn-glycero-3-phosphoglycerol (n-C16:0) + H2O → Glycerophosphoglycerol + H+ + Hexadecanoate (n-C16:0)  (cytosol)
   Genes: Clostridium_jeddahtimonense_CL_2.RAST.CDS.3281 or Clostridium_jeddahtimonense_CL_2.RAST.CDS.1149

152. Lysophospholipase L1 (2-acylglycerophosphoglycerol, n-C16:1), EC 3.1.1.5
   1-Acyl-sn-glycero-3-phosphoglycerol (n-C16:1) + H2O → Glycerophosphoglycerol + H+ + Hexadecenoate (n-C16:1)  (cytosol)
   Genes: Clostridium_jeddahtimonense_CL_2.RAST.CDS.3281 or Clostridium_jeddahtimonense_CL_2.RAST.CDS.1149

153. Lysophospholipase L1 (2-acylglycerophosphoglycerol, n-C18:0), EC 3.1.1.5
   1-Acyl-sn-glycero-3-phosphoglycerol (n-C18:0) + H2O → Glycerophosphoglycerol + H+ + octadecanoate (n-C18:0)  (cytosol)
   Genes: Clostridium_jeddahtimonense_CL_2.RAST.CDS.3281 or Clostridium_jeddahtimonense_CL_2.RAST.CDS.1149

154. Lysophospholipase L1 (2-acylglycerophosphoglycerol, n-C18:1), EC 3.1.1.5
   1-Acyl-sn-glycero-3-phosphoglycerol (n-C18:1) + H2O → Glycerophosphoglycerol + H+ + octadecenoate (n-C18:1)  (cytosol)
   Genes: Clostridium_jeddahtimonense_CL_2.RAST.CDS.3281 or Clostridium_jeddahtimonense_CL_2.RAST.CDS.1149

155. Lysophospholipase L2 (2-acylglycerophosphotidate, n-C12:0), EC 3.1.1.5
   2-dodecanoyl-sn-glycerol 3-phosphate + H2O → laurate + Glycerol 3-phosphate + 2 H+  (cytosol)
   Genes: Clostridium_jeddahtimonense_CL_2.RAST.CDS.3281 or Clostridium_jeddahtimonense_CL_2.RAST.CDS.1149

156. Lysophospholipase L2 (2-acylglycerophosphotidate, n-C14:0), EC 3.1.1.5
   2-tetradecanoyl-sn-glycerol 3-phosphate + H2O → Glycerol 3-phosphate + 2 H+ + tetradecanoate (n-C14:0)  (cytosol)
   Genes: Clostridium_jeddahtimonense_CL_2.RAST.CDS.3281 or Clostridium_jeddahtimonense_CL_2.RAST.CDS.1149

157. Lysophospholipase L2 (2-acylglycerophosphotidate, n-C14:1), EC 3.1.1.5
   2-tetradec-7-enoyl-sn-glycerol 3-phosphate + H2O → Glycerol 3-phosphate + 2 H+ + tetradecenoate (n-C14:1)  (cytosol)
   Genes: Clostridium_jeddahtimonense_CL_2.RAST.CDS.3281 or Clostridium_jeddahtimonense_CL_2.RAST.CDS.1149

158. Lysophospholipase L2 (2-acylglycerophosphotidate, n-C16:0), EC 3.1.1.5
   2-hexadecanoyl-sn-glycerol 3-phosphate + H2O → Glycerol 3-phosphate + 2 H+ + Hexadecanoate (n-C16:0)  (cytosol)
   Genes: Clostridium_jeddahtimonense_CL_2.RAST.CDS.3281 or Clostridium_jeddahtimonense_CL_2.RAST.CDS.1149

159. Lysophospholipase L2 (2-acylglycerophosphotidate, n-C16:1), EC 3.1.1.5
   2-hexadec-9-enoyl-sn-glycerol 3-phosphate + H2O → Glycerol 3-phosphate + 2 H+ + Hexadecenoate (n-C16:1)  (cytosol)
   Genes: Clostridium_jeddahtimonense_CL_2.RAST.CDS.3281 or Clostridium_jeddahtimonense_CL_2.RAST.CDS.1149

160. Lysophospholipase L2 (2-acylglycerophosphotidate, n-C18:0), EC 3.1.1.5
   2-octadecanoyl-sn-glycerol 3-phosphate + H2O → Glycerol 3-phosphate + 2 H+ + octadecanoate (n-C18:0)  (cytosol)
   Genes: Clostridium_jeddahtimonense_CL_2.RAST.CDS.3281 or Clostridium_jeddahtimonense_CL_2.RAST.CDS.1149

161. Lysophospholipase L2 (2-acylglycerophosphotidate, n-C18:1), EC 3.1.1.5
   2-octadec-11-enoyl-sn-glycerol 3-phosphate + H2O → Glycerol 3-phosphate + 2 H+ + octadecenoate (n-C18:1)  (cytosol)
   Genes: Clostridium_jeddahtimonense_CL_2.RAST.CDS.3281 or Clostridium_jeddahtimonense_CL_2.RAST.CDS.1149

162. Lysophospholipase L2 (2-acylglycerophosphoethanolamine, n-C12:0), EC 3.1.1.5
   2-Acyl-sn-glycero-3-phosphoethanolamine (n-C12:0) + H2O → laurate + sn-Glycero-3-phosphoethanolamine + H+  (cytosol)
   Genes: Clostridium_jeddahtimonense_CL_2.RAST.CDS.3281 or Clostridium_jeddahtimonense_CL_2.RAST.CDS.1149

163. Lysophospholipase L2 (2-acylglycerophosphoethanolamine, n-C14:0), EC 3.1.1.5
   2-Acyl-sn-glycero-3-phosphoethanolamine (n-C14:0) + H2O → sn-Glycero-3-phosphoethanolamine + H+ + tetradecanoate (n-C14:0)  (cytosol)
   Genes: Clostridium_jeddahtimonense_CL_2.RAST.CDS.3281 or Clostridium_jeddahtimonense_CL_2.RAST.CDS.1149

164. Lysophospholipase L2 (2-acylglycerophosphoethanolamine, n-C14:1), EC 3.1.1.5
   2-Acyl-sn-glycero-3-phosphoethanolamine (n-C14:1) + H2O → sn-Glycero-3-phosphoethanolamine + H+ + tetradecenoate (n-C14:1)  (cytosol)
   Genes: Clostridium_jeddahtimonense_CL_2.RAST.CDS.3281 or Clostridium_jeddahtimonense_CL_2.RAST.CDS.1149

165. Lysophospholipase L2 (2-acylglycerophosphoethanolamine, n-C16:0), EC 3.1.1.5
   2-Acyl-sn-glycero-3-phosphoethanolamine (n-C16:0) + H2O → sn-Glycero-3-phosphoethanolamine + H+ + Hexadecanoate (n-C16:0)  (cytosol)
   Genes: Clostridium_jeddahtimonense_CL_2.RAST.CDS.3281 or Clostridium_jeddahtimonense_CL_2.RAST.CDS.1149

166. Lysophospholipase L2 (2-acylglycerophosphoethanolamine, n-C16:1), EC 3.1.1.5
   2-Acyl-sn-glycero-3-phosphoethanolamine (n-C16:1) + H2O → sn-Glycero-3-phosphoethanolamine + H+ + Hexadecenoate (n-C16:1)  (cytosol)
   Genes: Clostridium_jeddahtimonense_CL_2.RAST.CDS.3281 or Clostridium_jeddahtimonense_CL_2.RAST.CDS.1149

167. Lysophospholipase L2 (2-acylglycerophosphoethanolamine, n-C18:0), EC 3.1.1.5
   2-Acyl-sn-glycero-3-phosphoethanolamine (n-C18:0) + H2O → sn-Glycero-3-phosphoethanolamine + H+ + octadecanoate (n-C18:0)  (cytosol)
   Genes: Clostridium_jeddahtimonense_CL_2.RAST.CDS.3281 or Clostridium_jeddahtimonense_CL_2.RAST.CDS.1149

168. Lysophospholipase L2 (2-acylglycerophosphoethanolamine, n-C18:1), EC 3.1.1.5
   2-Acyl-sn-glycero-3-phosphoethanolamine (n-C18:1) + H2O → sn-Glycero-3-phosphoethanolamine + H+ + octadecenoate (n-C18:1)  (cytosol)
   Genes: Clostridium_jeddahtimonense_CL_2.RAST.CDS.3281 or Clostridium_jeddahtimonense_CL_2.RAST.CDS.1149

169. Lysophospholipase L2 (2-acylglycerophosphoglycerol, n-C12:0), EC 3.1.1.5
   2-Acyl-sn-glycero-3-phosphoglycerol (n-C12:0) + H2O → laurate + Glycerophosphoglycerol + H+  (cytosol)
   Genes: Clostridium_jeddahtimonense_CL_2.RAST.CDS.3281 or Clostridium_jeddahtimonense_CL_2.RAST.CDS.1149

170. Lysophospholipase L2 (2-acylglycerophosphoglycerol, n-C14:0), EC 3.1.1.5
   2-Acyl-sn-glycero-3-phosphoglycerol (n-C14:0) + H2O → Glycerophosphoglycerol + H+ + tetradecanoate (n-C14:0)  (cytosol)
   Genes: Clostridium_jeddahtimonense_CL_2.RAST.CDS.3281 or Clostridium_jeddahtimonense_CL_2.RAST.CDS.1149

171. Lysophospholipase L2 (2-acylglycerophosphoglycerol, n-C14:1), EC 3.1.1.5
   2-Acyl-sn-glycero-3-phosphoglycerol (n-C14:1) + H2O → Glycerophosphoglycerol + H+ + tetradecenoate (n-C14:1)  (cytosol)
   Genes: Clostridium_jeddahtimonense_CL_2.RAST.CDS.3281 or Clostridium_jeddahtimonense_CL_2.RAST.CDS.1149

172. Lysophospholipase L2 (2-acylglycerophosphoglycerol, n-C16:0), EC 3.1.1.5
   2-Acyl-sn-glycero-3-phosphoglycerol (n-C16:0) + H2O → Glycerophosphoglycerol + H+ + Hexadecanoate (n-C16:0)  (cytosol)
   Genes: Clostridium_jeddahtimonense_CL_2.RAST.CDS.3281 or Clostridium_jeddahtimonense_CL_2.RAST.CDS.1149

173. Lysophospholipase L2 (2-acylglycerophosphoglycerol, n-C16:1), EC 3.1.1.5
   2-Acyl-sn-glycero-3-phosphoglycerol (n-C16:1) + H2O → Glycerophosphoglycerol + H+ + Hexadecenoate (n-C16:1)  (cytosol)
   Genes: Clostridium_jeddahtimonense_CL_2.RAST.CDS.3281 or Clostridium_jeddahtimonense_CL_2.RAST.CDS.1149

174. Lysophospholipase L2 (2-acylglycerophosphoglycerol, n-C18:0), EC 3.1.1.5
   2-Acyl-sn-glycero-3-phosphoglycerol (n-C18:0) + H2O → Glycerophosphoglycerol + H+ + octadecanoate (n-C18:0)  (cytosol)
   Genes: Clostridium_jeddahtimonense_CL_2.RAST.CDS.3281 or Clostridium_jeddahtimonense_CL_2.RAST.CDS.1149

175. Lysophospholipase L2 (2-acylglycerophosphoglycerol, n-C18:1), EC 3.1.1.5
   2-Acyl-sn-glycero-3-phosphoglycerol (n-C18:1) + H2O → Glycerophosphoglycerol + H+ + octadecenoate (n-C18:1)  (cytosol)
   Genes: Clostridium_jeddahtimonense_CL_2.RAST.CDS.3281 or Clostridium_jeddahtimonense_CL_2.RAST.CDS.1149

Subsystem: Glycerophospholipid metabolism